N-acetyl-D-galactosamine degradation in an organism or community that the file does not name
Subsystem of bsubtilis (hollowjellyfish0405/GEM-Analysis-gapseq-AlphaGEM-Zebrafish), a genome-scale metabolic model of an organism or community that the file does not name. It holds 4 reactions and 5 genes.

1. N-Acetyl-D-glucosamine-6-phosphate amidohydrolase, EC 3.5.1.25, 3.5.1.80
   H2O + N-Acetyl-D-glucosamine 6-phosphate → Acetate + D-Glucosamine phosphate  (cytosol)
   Genes: sp_O34450_O34450
   KEGG R02059; MetaNetX MNXR95528

2. N-Acetyl-D-galactosamine 6-phosphate amidohydrolase, EC 3.5.1.25, 3.5.1.80
   H2O + N-Acetyl-D-galactosamine 6-phosphate ⇌ Acetate + D-Galactosamine 6-phosphate  (cytosol)
   Genes: sp_O34450_O34450
   KEGG R05168; MetaNetX MNXR109369

3. ATP:D-tagatose-6-phosphate 1-phosphotransferase, EC 2.7.1.11
   ATP + D-Tagatose 6-phosphate → H+ + ADP + D-Tagatose 1,6-biphosphate  (cytosol)
   Genes: sp_O31714_O31714 or sp_O34529_O34529
   KEGG R03236; MetaNetX MNXR102509

4. D-tagatose 1,6-bisphosphate D-glyceraldehyde-3-phosphate-lyase (glycerone-phosphate-forming), EC 4.1.2.40
   D-Tagatose 1,6-biphosphate ⇌ Glycerone-phosphate + Glyceraldehyde3-phosphate  (cytosol)
   Genes: sp_P13243_P13243 or sp_P42420_P42420
   KEGG R01069; MetaNetX MNXR104798